Carbon metabolism - Streptococcus macedonicus
KEGG pathway smn01200
Organism: Streptococcus macedonicus (Prokaryotes > Bacteria > Bacilli > Streptococcus)
Genes are placed on KEGG's reference pathway by orthology. The organism may not use every step.
Class: Pathway map

Carbon metabolism is the most basic aspect of life. This map presents an overall view of central carbon metabolism, where the number of carbons is shown for each compound denoted by a circle, excluding a cofactor (CoA, CoM, THF, or THMPT) that is replaced by an asterisk. The map contains carbon utilization pathways of glycolysis (map00010), pentose phosphate pathway (map00030), and citrate cycle (map00020), and six known carbon fixation pathways (map00710 and map00720) as well as some pathways of methane metabolism (map00680). The six carbon fixation pathways are: (1) reductive pentose phosphate cycle (Calvin cycle) in plants and cyanobacteria that perform oxygenic photosynthesis, (2) reductive citrate cycle in photosynthetic green sulfur bacteria and some chemolithoautotrophs, (3) 3-hydroxypropionate bi-cycle in photosynthetic green nonsulfur bacteria, two variants of 4-hydroxybutyrate pathways in Crenarchaeota called (4) hydroxypropionate-hydroxybutyrate cycle and (5) dicarboxylate-hydroxybutyrate cycle, and (6) reductive acetyl-CoA pathway in methanogenic bacteria.

Glycolysis (Embden-Meyerhof pathway), glucose => pyruvate (module M00001, complete in this genome):
Step 1: alpha-D-Glucose => alpha-D-Glucose 6-phosphate. ATP + alpha-D-Glucose <=> ADP + alpha-D-Glucose 6-phosphate (R01786, EC 2.7.1.2). Catalysed by glucokinase: glcK (SMA_0546), glcK (SMA_1164).
Step 2: alpha-D-Glucose 6-phosphate <=> D-Fructose 6-phosphate (R13199, EC 5.3.1.9). Catalysed by glucose-6-phosphate isomerase: pgi (SMA_2064).
Step 3: D-Fructose 6-phosphate => D-Fructose 1,6-bisphosphate. ATP + D-Fructose 6-phosphate <=> ADP + D-Fructose 1,6-bisphosphate (R00756, EC 2.7.1.11). Catalysed by 6-phosphofructokinase 1: pfkA (SMA_0901).
Step 4: D-Fructose 1,6-bisphosphate <=> Glycerone phosphate + D-Glyceraldehyde 3-phosphate (R01068, EC 4.1.2.13). Catalysed by fructose-bisphosphate aldolase, class II: fba (SMA_0295).
Step 5: Glycerone phosphate <=> D-Glyceraldehyde 3-phosphate. D-Glyceraldehyde 3-phosphate <=> Glycerone phosphate (R01015, EC 5.3.1.1). Catalysed by triosephosphate isomerase (TIM): tpiA (SMA_1519).
Step 6: D-Glyceraldehyde 3-phosphate <=> 3-Phospho-D-glyceroyl phosphate. D-Glyceraldehyde 3-phosphate + Orthophosphate + NAD+ <=> 3-Phospho-D-glyceroyl phosphate + NADH + H+ (R01061, EC 1.2.1.12). Catalysed by glyceraldehyde 3-phosphate dehydrogenase (phosphorylating): gap (SMA_1891).
Step 7: 3-Phospho-D-glyceroyl phosphate <=> 3-Phospho-D-glycerate. ATP + 3-Phospho-D-glycerate <=> ADP + 3-Phospho-D-glyceroyl phosphate (R01512, EC 2.7.2.3). Catalysed by phosphoglycerate kinase: pgk (SMA_1890).
Step 8: 3-Phospho-D-glycerate <=> 2-Phospho-D-glycerate. 2-Phospho-D-glycerate <=> 3-Phospho-D-glycerate (R01518, EC 5.4.2.11). Catalysed by 2,3-bisphosphoglycerate-dependent phosphoglycerate mutase: gpmA (SMA_0606).
Step 9: 2-Phospho-D-glycerate <=> Phosphoenolpyruvate. 2-Phospho-D-glycerate <=> Phosphoenolpyruvate + H2O (R00658, EC 4.2.1.11). Catalysed by enolase 1/2/3: eno (SMA_1460).
Step 10: Phosphoenolpyruvate => Pyruvate. ATP + Pyruvate <=> ADP + Phosphoenolpyruvate (R00200, EC 2.7.1.40). Catalysed by pyruvate kinase: pyk (SMA_0902).

Serine biosynthesis, glycerate-3P => serine (module M00020, complete in this genome):
Step 1: 3-Phospho-D-glycerate => 3-Phosphonooxypyruvate. 3-Phospho-D-glycerate + NAD+ <=> 3-Phosphonooxypyruvate + NADH + H+ (R01513, EC 1.1.1.95). Catalysed by D-3-phosphoglycerate dehydrogenase / 2-oxoglutarate reductase: serA (SMA_1651).
Step 2: 3-Phosphonooxypyruvate => O-Phospho-L-serine. O-Phospho-L-serine + 2-Oxoglutarate <=> 3-Phosphonooxypyruvate + L-Glutamate (R04173, EC 2.6.1.52). Catalysed by phosphoserine aminotransferase: serC (SMA_1653).
Step 3: O-Phospho-L-serine => L-Serine. O-Phospho-L-serine + H2O <=> L-Serine + Orthophosphate (R00582, EC 3.1.3.3). Catalysed by phosphoserine phosphatase: serB (SMA_1472).

Citrate cycle, first carbon oxidation, oxaloacetate => 2-oxoglutarate (module M00010, complete in this genome):
Step 1: Oxaloacetate + Acetyl-CoA <=> Citrate. Citrate + CoA <=> Acetyl-CoA + H2O + Oxaloacetate (R00351, EC 2.3.3.5). Catalysed by 2-methylcitrate synthase: citZ (SMA_0652).
Step 2: Citrate => Isocitrate. Citrate <=> cis-Aconitate + H2O (R01325, EC 4.2.1.3). Catalysed by aconitate hydratase A / 2-methylisocitrate dehydratase: acn (SMA_0651). Then: Isocitrate <=> cis-Aconitate + H2O (R01900, EC 4.2.1.3). Catalysed by aconitate hydratase A / 2-methylisocitrate dehydratase: acn. Alternatively: Citrate <=> Isocitrate (R01324, EC 4.2.1.3). Catalysed by aconitate hydratase A / 2-methylisocitrate dehydratase: acn.
Step 3: Isocitrate => 2-Oxoglutarate. Isocitrate + NADP+ <=> Oxalosuccinate + NADPH + H+ (R01899, EC 1.1.1.42). Catalysed by isocitrate dehydrogenase: icd (SMA_0653). Then: Oxalosuccinate <=> 2-Oxoglutarate + CO2 (R00268, EC 1.1.1.42). Catalysed by isocitrate dehydrogenase: icd. Alternatively: Isocitrate + NADP+ <=> 2-Oxoglutarate + CO2 + NADPH + H+ (R00267, EC 1.1.1.42). Catalysed by isocitrate dehydrogenase: icd.

Cysteine biosynthesis, serine => cysteine (module M00021, complete in this genome):
Step 1: L-Serine => O-Acetyl-L-serine. L-Serine + Acetyl-CoA <=> O-Acetyl-L-serine + CoA (R00586, EC 2.3.1.30). Catalysed by serine O-acetyltransferase: cysE (SMA_0248).
Step 2: O-Acetyl-L-serine + Hydrogen sulfide => L-Cysteine. O-Acetyl-L-serine + Hydrogen sulfide <=> L-Cysteine + Acetate (R00897, EC 2.5.1.47). Catalysed by cysteine synthase: cysK (SMA_0467).

Phosphate acetyltransferase-acetate kinase pathway, acetyl-CoA => acetate (module M00579, complete in this genome):
Step 1: Acetyl-CoA <=> Acetyl phosphate. Acetyl-CoA + Orthophosphate <=> CoA + Acetyl phosphate (R00230, EC 2.3.1.8). Catalysed by phosphate acetyltransferase: pta (SMA_0942).
Step 2: Acetyl phosphate <=> Acetate. ATP + Acetate <=> ADP + Acetyl phosphate (R00315, EC 2.7.2.1). Catalysed by acetate kinase: ackA (SMA_0100).

Reductive pentose phosphate cycle (Calvin cycle) (module M00165, partly present):
Step 1: CO2 + D-Ribulose 1,5-bisphosphate => 3-Phospho-D-glycerate. Reaction R00024. No gene is listed for this step.
Step 2: 3-Phospho-D-glycerate <=> 3-Phospho-D-glyceroyl phosphate. Reaction R01512 (pgk), as in step 7 of module M00001.
Step 3: 3-Phospho-D-glyceroyl phosphate <=> D-Glyceraldehyde 3-phosphate. Reaction R01061 (gap), as in step 6 of module M00001.
Step 4: D-Glyceraldehyde 3-phosphate <=> Glycerone phosphate. Reaction R01015 (tpiA), as in step 5 of module M00001.
Step 5: D-Glyceraldehyde 3-phosphate + Glycerone phosphate <=> D-Fructose 1,6-bisphosphate. Reaction R01068 (fba), as in step 4 of module M00001.
Step 6: D-Fructose 1,6-bisphosphate => D-Fructose 6-phosphate. Reaction R00762. No gene is listed for this step.
Step 7: D-Fructose 6-phosphate + D-Glyceraldehyde 3-phosphate <=> D-Erythrose 4-phosphate + D-Xylulose 5-phosphate (R01067, EC 2.2.1.1). Catalysed by transketolase: tkt (SMA_0422).
Step 8: D-Erythrose 4-phosphate + Glycerone phosphate => Sedoheptulose 1,7-bisphosphate. Sedoheptulose 1,7-bisphosphate <=> Glycerone phosphate + D-Erythrose 4-phosphate (R01829, EC 4.1.2.13). Catalysed by fructose-bisphosphate aldolase, class II: fba.
Step 9: From the product of step 7: D-Erythrose 4-phosphate + D-Fructose 6-phosphate <=> Sedoheptulose 7-phosphate + D-Glyceraldehyde 3-phosphate. Reaction R08575. No gene is listed for this step.
Step 10: From the product of step 8: Sedoheptulose 1,7-bisphosphate => Sedoheptulose 7-phosphate. Reaction R01845. No gene is listed for this step.
Step 11: Sedoheptulose 7-phosphate + D-Glyceraldehyde 3-phosphate <=> D-Ribose 5-phosphate + D-Xylulose 5-phosphate (R01641, EC 2.2.1.1). Catalysed by transketolase: tkt.
Step 12: D-Ribose 5-phosphate <=> D-Ribulose 5-phosphate (R01056, EC 5.3.1.6). Catalysed by ribose 5-phosphate isomerase A: rpiA (SMA_0844).
Step 13: From the product of step 11: D-Xylulose 5-phosphate <=> D-Ribulose 5-phosphate. D-Ribulose 5-phosphate <=> D-Xylulose 5-phosphate (R01529, EC 5.1.3.1). Catalysed by ribulose-phosphate 3-epimerase: rpe (SMA_1900).
Step 14: D-Ribulose 5-phosphate => D-Ribulose 1,5-bisphosphate. Reaction R01523. No gene is listed for this step.

Further reactions:
- Acetyl-CoA => Malonyl-CoA. ATP + Acetyl-CoA + HCO3- <=> ADP + Orthophosphate + Malonyl-CoA (R00742, EC 6.4.1.2). Catalysed by acetyl-CoA carboxylase, biotin carboxylase subunit: accC (SMA_0371); acetyl-CoA carboxylase carboxyl transferase subunit alpha: accA (SMA_0373); acetyl-CoA carboxylase carboxyl transferase subunit beta: accD (SMA_0372); acetyl-CoA carboxylase biotin carboxyl carrier protein: accB (SMA_0369).
- Phosphoenolpyruvate => Oxaloacetate. Orthophosphate + Oxaloacetate <=> H2O + Phosphoenolpyruvate + CO2 (R00345, EC 4.1.1.31). Catalysed by phosphoenolpyruvate carboxylase: ppc (SMA_1525).
- Glycine => L-Serine. 5,10-Methylenetetrahydrofolate + Glycine + H2O <=> Tetrahydrofolate + L-Serine (R00945, EC 2.1.2.1). Catalysed by glycine hydroxymethyltransferase: glyA (SMA_0967).
- Glycine => Ammonia. Glycine + Tetrahydrofolate + NAD+ <=> 5,10-Methylenetetrahydrofolate + Ammonia + CO2 + NADH + H+ (R01221, EC 1.4.1.27). Catalysed by dihydrolipoyl dehydrogenase: lpdA (SMA_0799).
- Formate + Tetrahydrofolate => 10-Formyltetrahydrofolate. Tetrahydrofolate + Formate + ATP <=> ADP + Orthophosphate + 10-Formyltetrahydrofolate (R00943, EC 6.3.4.3). Catalysed by formate--tetrahydrofolate ligase: fhs (SMA_1035).
- 10-Formyltetrahydrofolate => 5,10-Methenyltetrahydrofolate. 5,10-Methenyltetrahydrofolate + H2O <=> 10-Formyltetrahydrofolate + H+ (R01655, EC 3.5.4.9). Catalysed by methylenetetrahydrofolate dehydrogenase (NADP+) / methenyltetrahydrofolate cyclohydrolase: folD (SMA_0581).
- 5,10-Methenyltetrahydrofolate => 5,10-Methylenetetrahydrofolate. 5,10-Methylenetetrahydrofolate + NADP+ <=> 5,10-Methenyltetrahydrofolate + NADPH (R01220, EC 1.5.1.5). Catalysed by methylenetetrahydrofolate dehydrogenase (NADP+) / methenyltetrahydrofolate cyclohydrolase: folD.
- Dihydrolipoylprotein => Lipoylprotein. Dihydrolipoylprotein + NAD+ <=> Lipoylprotein + NADH + H+ (R03815, EC 1.8.1.4). Catalysed by dihydrolipoyl dehydrogenase: lpdA.
- D-Ribose 5-phosphate <=> 5-Phospho-alpha-D-ribose 1-diphosphate. ATP + D-Ribose 5-phosphate <=> AMP + 5-Phospho-alpha-D-ribose 1-diphosphate (R01049, EC 2.7.6.1). Catalysed by ribose-phosphate pyrophosphokinase: prs1 (SMA_0023), prs (SMA_0937).
- (Z)-But-2-ene-1,2,3-tricarboxylate <=> (2S,3R)-3-Hydroxybutane-1,2,3-tricarboxylate. (2S,3R)-3-Hydroxybutane-1,2,3-tricarboxylate <=> (Z)-But-2-ene-1,2,3-tricarboxylate + H2O (R04425, EC 4.2.1.99). Catalysed by aconitate hydratase A / 2-methylisocitrate dehydratase: acn.
- Pyruvate => Acetyl-CoA. Pyruvate + CoA + NAD+ <=> Acetyl-CoA + CO2 + NADH + H+ (R00209, EC 1.2.1.104). Catalysed by pyruvate dehydrogenase E1 component subunit alpha: acoA (SMA_0796); pyruvate dehydrogenase E1 component subunit beta: SMA_0797; dihydrolipoyl dehydrogenase: lpdA; pyruvate dehydrogenase E2 component (dihydrolipoyllysine-residue acetyltransferase): acoC (SMA_0798).
- D-Glyceraldehyde 3-phosphate => 3-Phospho-D-glycerate. D-Glyceraldehyde 3-phosphate + NADP+ + H2O <=> 3-Phospho-D-glycerate + NADPH + H+ (R01058, EC 1.2.1.9). Catalysed by glyceraldehyde-3-phosphate dehydrogenase (NADP+): gapN (SMA_0687).
- 2-Oxoglutarate => Succinyl-CoA. 2-Oxoglutarate + CoA + NAD+ <=> Succinyl-CoA + CO2 + NADH + H+ (R08549, EC 1.2.1.105). Catalysed by dihydrolipoyl dehydrogenase: lpdA.
- alpha-D-Glucose 6-phosphate <=> beta-D-Fructose 6-phosphate (R02740, EC 5.3.1.9). Catalysed by glucose-6-phosphate isomerase: pgi.
- L-Serine => Ammonia + Pyruvate. L-Serine <=> Pyruvate + Ammonia (R00220, EC 4.3.1.17, 4.3.1.19). Catalysed by L-serine dehydratase: sdaAB (SMA_2158), sdaAA (SMA_2159); threonine dehydratase: ilvA (SMA_0337).

Modules complete in this genome:
- Serine biosynthesis, glycerate-3P => serine (M00020)
- Cysteine biosynthesis, serine => cysteine (M00021)
- Citrate cycle, first carbon oxidation, oxaloacetate => 2-oxoglutarate (M00010)
- Glycolysis, core module involving three-carbon compounds (M00002)
- PRPP biosynthesis, ribose-5P => PRPP (M00005)
- Glycolysis (Embden-Meyerhof pathway), glucose => pyruvate (M00001)
- Phosphate acetyltransferase-acetate kinase pathway, acetyl-CoA => acetate (M00579)
- Pyruvate oxidation, pyruvate => acetyl-CoA (M00307)
